Cell Wall/Membrane/Envelope Metabolism in an organism or community that the file does not name
Subsystem of SRR9220487.asm1 (Gibbons-Lab/2021_microbiome_course_data), a genome-scale metabolic model of an organism or community that the file does not name. It holds 3 reactions and 3 genes.
The model file names no subsystems; reactions are grouped by the subsystem or pathway that their identifiers have in BiGG, VMH, KEGG or MetaCyc, so a group may be only a fragment of its pathway.

reaction | equation | compartment | EC | gene rule | PMID
MI1PP_1: Myo-inositol 1-phosphatase | H2O + 1D-myo-Inositol 1-phosphate -> Myo-Inositol + Phosphate | cytosol | - | k141_122_127 | -
UAGDP_1: UDP-N-acetylglucosamine diphosphorylase | N-Acetyl-D-glucosamine 1-phosphate + UTP + H+ -> Diphosphate + UDP-N-acetyl-D-glucosamine | cytosol | - | k141_79_69 | -
UAGCVT_1: UDP-N-acetylglucosamine 1-carboxyvinyltransferase | Phosphoenolpyruvate + UDP-N-acetyl-D-glucosamine -> Phosphate + UDP-N-acetyl-3-O-(1-carboxyvinyl)-D-glucosamine | cytosol | - | k141_33_216 | -